A KEGG organism pathway
Organism: Enterobacter sp. E20 (Prokaryotes > Bacteria > Enterobacteria > Enterobacter)
Genes are placed on KEGG's reference pathway by orthology. The organism may not use every step.
Only part of this genome's gene assignments is listed here.

## Reactions
  Pectin => Pectate. Pectin + n H2O <=> n Methanol + Pectate (R02362, EC 3.1.1.11). Catalysed by pectinesterase: NI40_006235.
  D-Glucose 1-phosphate => UDP-glucose. UTP + D-Glucose 1-phosphate <=> Diphosphate + UDP-glucose (R00289, EC 2.7.7.9). Catalysed by UTP--glucose-1-phosphate uridylyltransferase: NI40_014580.
  D-Mannonate <=> 2-Dehydro-3-deoxy-D-gluconate. D-Mannonate <=> 2-Dehydro-3-deoxy-D-gluconate + H2O (R05606, EC 4.2.1.8). Catalysed by mannonate dehydratase: NI40_010305.
  L-Xylulose <=> L-Xylulose 1-phosphate. ATP + L-Xylulose <=> ADP + L-Xylulose 1-phosphate (R01902, EC 2.7.1.5). Catalysed by rhamnulokinase: NI40_021830.
  D-Xylose <=> D-Xylulose (R01432, EC 5.3.1.5). Catalysed by xylose isomerase: NI40_000755.
  L-Ribulose 5-phosphate <=> D-Xylulose 5-phosphate (R05850, EC 5.1.3.4). Catalysed by L-ribulose-5-phosphate 4-epimerase: araD (NI40_003370).

The pathway described above: Pentose and glucuronate interconversions - Enterobacter sp. E20
KEGG pathway enx00040
Class: Metabolism > Carbohydrate metabolism
